GCA_002959915.1 (dienerlab/2026_strain_course): phosphatidylcholine biosynthesis I
Organism: an organism or community that the file does not name
4 reactions and 1 gene.

- CDPcholine + 1,2-Diacyl-sn-glycerol => H+ + CMP + Lecithin in the cytosol. CDP-choline:1,2-diacyl-sn-glycerol cholinephosphotransferase (EC 2.7.8.2), encoded by PPDE01000003_1_152. KEGG R01321; MetaNetX MNXR106923.
- CDPcholine + 1-Alkyl-2-acetyl-sn-glycerol <=> H+ + CMP + 2-Acetyl-1-alkyl-sn-glycero-3-phosphocholine in the cytosol. CDP-choline:1-alkyl-2-acetylglycerol cholinephosphotransferase (EC 2.7.8.2), encoded by PPDE01000003_1_152. KEGG R04321; MetaNetX MNXR108810.
- 1,2-Diacyl-sn-glycerol + CMP-2-trimethylaminoethylphosphonate <=> H+ + CMP + Diacylglyceryl-2-trimethylaminoethylphosphonate in the cytosol. CMP-N-trimethyl-2-aminoethylphosphonate:1,2-diacylglycerol cholinephosphotransferase (EC 2.7.8.2), encoded by PPDE01000003_1_152. KEGG R04922; MetaNetX MNXR109221.
- CDPcholine + 1-Alkyl-2-acylglycerol <=> H+ + CMP + 1-Radyl-2-acyl-sn-glycero-3-phosphocholine in the cytosol. rxn07266 (EC 2.7.8.2), encoded by PPDE01000003_1_152. MetaNetX MNXR95531.